One subsystem of 216816.0 (lanl/friendlyNets), a genome-scale metabolic model of Bifidobacterium longum: 103 reactions and 98 genes.
The model file names no subsystems; reactions are grouped by the subsystem or pathway that their identifiers have in BiGG, VMH, KEGG or MetaCyc, so a group may be only a fragment of its pathway.

- L-methionine R-oxide [extracellular space] + H2O [cytosol] + ATP [cytosol] → L-methionine R-oxide [cytosol] + ADP [cytosol] + Phosphate [cytosol] + H+ [cytosol]. L-methionine R-oxide transport via ABC system, encoded by SDO55027.1 and SDO55065.1.
- Pb [cytosol] + H2O [cytosol] + ATP [cytosol] → Pb [extracellular space] + ADP [cytosol] + Phosphate [cytosol] + H+ [cytosol]. Lead (Pb+2) ABC transporter, encoded by SDO31633.1 or SDO67303.1.
- L-alanylglycine [extracellular space] + H2O [cytosol] + ATP [cytosol] → L-alanylglycine [cytosol] + ADP [cytosol] + Phosphate [cytosol] + H+ [cytosol]. oligopeptide-transporting ATPase (EC 3.6.3.23, 3.A.1.5.-), encoded by SDO61002.1.
- ala-L-Thr-L [extracellular space] + H2O [cytosol] + ATP [cytosol] → ala-L-Thr-L [cytosol] + ADP [cytosol] + Phosphate [cytosol] + H+ [cytosol]. Dipeptide transport via ABC system (ala-thr) (EC 3.A.1.5.-), encoded by SDO61002.1.
- PPi [cytosol] + H+ [cytosol] → PPi [extracellular space] + H+ [extracellular space]. phosphate ABC transporter permease protein, encoded by SDO53815.1.
- ala-L-glu-L [extracellular space] + H2O [cytosol] + ATP [cytosol] → ala-L-glu-L [cytosol] + ADP [cytosol] + Phosphate [cytosol] + H+ [cytosol]. Dipeptide transport via ABC system (ala-glu) (EC 3.A.1.5.-), encoded by SDO61002.1.
- Phosphoenolpyruvate [cytosol] + Salicin [extracellular space] ⇌ Salicin-6P [cytosol] + Pyruvate [cytosol]. salicin transport via PEP:Pyr PTS, encoded by SDO67349.1.
- GLUM [extracellular space] + Phosphoenolpyruvate [cytosol] ⇌ D-Glucosamine phosphate [cytosol] + Pyruvate [cytosol]. D-glucosamine transport via PEP:Pyr PTS, encoded by SDO67349.1.
- D-Fructose [extracellular space] + Phosphoenolpyruvate [cytosol] ⇌ D-fructose-1-phosphate [cytosol] + Pyruvate [cytosol]. D-fructose transport via PEP:Pyr PTS, encoded by SDO67349.1.
- D-Mannitol [extracellular space] + Phosphoenolpyruvate [cytosol] ⇌ D-mannitol-1-phosphate [cytosol] + Pyruvate [cytosol]. mannitol transport via PEP:Pyr PTS, encoded by SDO67349.1.
- Maltose [extracellular space] + Phosphoenolpyruvate [cytosol] ⇌ maltose-6-phosphate [cytosol] + Pyruvate [cytosol]. maltose transport via PEP:Pyr PTS, encoded by SDO67349.1.
- Sucrose [extracellular space] + Phosphoenolpyruvate [cytosol] ⇌ 6-Phosphosucrose [cytosol] + Pyruvate [cytosol]. sucrose transport via PEP:Pyr PTS, encoded by SDO67349.1.
- Dulcose [extracellular space] + Phosphoenolpyruvate [cytosol] ⇌ Galactitol 1-phosphate [cytosol] + Pyruvate [cytosol]. Galactitol transport via PEP:Pyr PTS, encoded by SDO67349.1.
- N-Acetyl-D-glucosamine [extracellular space] + Phosphoenolpyruvate [cytosol] ⇌ Pyruvate [cytosol] + N-Acetyl-D-glucosamine 6-phosphate [cytosol]. N-Acetyl-D-glucosamine transport via PEP:Pyr PTS, encoded by SDO67349.1.
- Ursin [extracellular space] + Phosphoenolpyruvate [cytosol] ⇌ Arbutin-6P [cytosol] + Pyruvate [cytosol]. arbutin transport via PEP:Pyr PTS, encoded by SDO67349.1.
- Sorbitol [extracellular space] + Phosphoenolpyruvate [cytosol] ⇌ Sorbitol 6-phosphate [cytosol] + Pyruvate [cytosol]. D-sorbitol transport via PEP:Pyr PTS (periplasm), encoded by SDO67349.1.
- D-Mannose [extracellular space] + Phosphoenolpyruvate [cytosol] ⇌ D-mannose-6-phosphate [cytosol] + Pyruvate [cytosol]. D-mannose transport via PEP:Pyr PTS, encoded by SDO67349.1.
- D-Glucose [extracellular space] + Phosphoenolpyruvate [cytosol] ⇌ D-glucose-6-phosphate [cytosol] + Pyruvate [cytosol]. D-glucose transport via PEP:Pyr PTS, encoded by SDO67370.1 or SDO67349.1.
- TRHL [extracellular space] + Phosphoenolpyruvate [cytosol] ⇌ Trehalose 6-phosphate [cytosol] + Pyruvate [cytosol]. trehalose transport via PEP:Pyr PTS, encoded by SDO67349.1.
- L-Proline [extracellular space] + Na+ [extracellular space] ⇌ L-Proline [cytosol] + Na+ [cytosol]. Na+/Proline-L symporter, encoded by SDO30483.1.
- Cd2+ [cytosol] + H2O [cytosol] + ATP [cytosol] → Cd2+ [extracellular space] + ADP [cytosol] + Phosphate [cytosol] + H+ [cytosol]. Cadmium-translocating P-type ATPase (EC 3.6.3.3, 3.6.3.46, 3.A.3.-.-), encoded by SDO31633.1 or SDO67303.1.
- H+ [extracellular space] + K+ [extracellular space] + Cd2+ [cytosol] ⇌ H+ [cytosol] + K+ [cytosol] + Cd2+ [extracellular space]. cadminum transport out via antiport, encoded by SDO44067.1.
- LACT [extracellular space] + H2O [cytosol] + ATP [cytosol] → ADP [cytosol] + Phosphate [cytosol] + H+ [cytosol] + LACT [cytosol]. ATP phosphohydrolase (disaccharide-importing) (EC 3.6.3.18), encoded by SDO44576.1.
- H2O [cytosol] → H2O [extracellular space]. H2Ot5, encoded by SDO49860.1.
- Urea [extracellular space] + H2O [cytosol] + ATP [cytosol] → Urea [cytosol] + ADP [cytosol] + Phosphate [cytosol] + H+ [cytosol]. Urea-ABC transport, encoded by SDO34112.1 or SDO34175.1 or SDO34219.1 or SDO34155.1 or SDO34139.1.
- NADH [cytosol] + NADP [cytosol] + 2 H+ [extracellular space] ⇌ NAD [cytosol] + NADPH [cytosol] + 2 H+ [cytosol]. NAD(P) transhydrogenase (periplasm) (EC 1.6.1.1), encoded by SDO52670.1 or SDO52703.1 or SDO52689.1.
- L-Leucine [extracellular space] + H2O [cytosol] + ATP [cytosol] → L-Leucine [cytosol] + ADP [cytosol] + Phosphate [cytosol] + H+ [cytosol]. nonpolar-amino-acid-transporting ATPase (EC 3.6.3.22), encoded by SDO42449.1 or SDO29190.1 or SDO29165.1 or SDO42473.1 or SDO42473.1 or SDO29212.1 or SDO42449.1 or SDO29127.1 or SDO29147.1.
- Cys-Gly [extracellular space] + H2O [cytosol] + ATP [cytosol] → Cys-Gly [cytosol] + ADP [cytosol] + Phosphate [cytosol] + H+ [cytosol]. oligopeptide-transporting ATPase (EC 3.6.3.23, 3.A.1.5.-), encoded by SDO61002.1 or SDO45874.1 or SDO44976.1 or SDO45805.1 or SDO45850.1 or SDO61378.1 or SDO61398.1 or SDO45831.1.
- NH3 [extracellular space] ⇌ NH3 [cytosol]. Ammonia transport via diffusion, encoded by SDO67813.1.
- Ni2+ [extracellular space] + H2O [cytosol] + ATP [cytosol] → Ni2+ [cytosol] + ADP [cytosol] + Phosphate [cytosol] + H+ [cytosol]. nickel transport via ABC system (EC 3.6.3.24, 7.2.2.i), encoded by SDO69351.1 or SDO69379.1 or SDO44939.1 or SDO69330.1 or SDO61357.1.
- Fe2+ [extracellular space] + H2O [cytosol] + ATP [cytosol] → Fe2+ [cytosol] + ADP [cytosol] + Phosphate [cytosol] + H+ [cytosol]. iron (II) transport via ABC system, encoded by SDO68160.1 or SDO68182.1 or SDO68208.1 or SDO68139.1.
- K+ [extracellular space] + H+ [extracellular space] ⇌ K+ [cytosol] + H+ [cytosol]. potassium irreversible transport via proton symporter (EC 2.A.37.-.-), encoded by SDO33288.1.
- Gly-Met [extracellular space] + H2O [cytosol] + ATP [cytosol] → Gly-Met [cytosol] + ADP [cytosol] + Phosphate [cytosol] + H+ [cytosol]. oligopeptide-transporting ATPase (EC 3.6.3.23, 3.A.1.5.-), encoded by SDO61002.1.
- Phosphate [extracellular space] + H2O [cytosol] + ATP [cytosol] → ADP [cytosol] + 2 Phosphate [cytosol] + H+ [cytosol]. phosphate-transporting ATPase (EC 3.6.3.27, 3.A.1.7.-, 7.3.2.1), encoded by SDO58375.1 or SDO53275.1 or SDO32433.1 or SDO55754.1 or SDO54519.1 or SDO52206.1 or SDO41776.1 or SDO30658.1 or SDO65586.1 or SDO65613.1 or SDO65628.1 or SDO65567.1.
- L-Methionine [extracellular space] + H2O [cytosol] + ATP [cytosol] → ADP [cytosol] + Phosphate [cytosol] + L-Methionine [cytosol] + H+ [cytosol]. nonpolar-amino-acid-transporting ATPase (EC 3.6.3.22), encoded by (SDO55027.1 and SDO55065.1) or SDO55044.1.
- ala-L-asp-L [extracellular space] + H2O [cytosol] + ATP [cytosol] → ala-L-asp-L [cytosol] + ADP [cytosol] + Phosphate [cytosol] + H+ [cytosol]. oligopeptide-transporting ATPase (EC 3.6.3.23, 3.A.1.5.-), encoded by SDO61002.1.
- Gly-Phe [extracellular space] + H2O [cytosol] + ATP [cytosol] → ADP [cytosol] + Phosphate [cytosol] + H+ [cytosol] + Gly-Phe [cytosol]. Gly-Phe ABC transporters (EC 3.A.1.5.-), encoded by SDO61002.1.
- L-Arginine [extracellular space] + H+ [extracellular space] ⇌ L-Arginine [cytosol] + H+ [cytosol]. ARGt2, encoded by SDO50938.1.
- Xylose [extracellular space] + H+ [extracellular space] ⇌ H+ [cytosol] + Xylose [cytosol]. D-xylose transport in via proton symport, encoded by SDO37358.1.
- D-Methionine [extracellular space] + H2O [cytosol] + ATP [cytosol] → D-Methionine [cytosol] + ADP [cytosol] + Phosphate [cytosol] + H+ [cytosol]. D-methionine transport via ABC system (EC 7.4.2.j), encoded by SDO55027.1 and SDO55065.1.
- Gly-Cys [extracellular space] + H2O [cytosol] + ATP [cytosol] → ADP [cytosol] + Phosphate [cytosol] + H+ [cytosol] + Gly-Cys [cytosol]. Gly-Cys ABC transporters (EC 3.A.1.5.-), encoded by SDO61002.1 or SDO61332.1.
- XAN [extracellular space] + H+ [extracellular space] ⇌ H+ [cytosol] + XAN [cytosol]. Xanthine ion-coupled transport (EC 2.A.40.-.-), encoded by SDO53397.1.
- Gly-Gln [extracellular space] + H2O [cytosol] + ATP [cytosol] → ADP [cytosol] + Phosphate [cytosol] + H+ [cytosol] + Gly-Gln [cytosol]. oligopeptide-transporting ATPase (EC 3.6.3.23, 3.A.1.5.-), encoded by SDO61002.1.
- Allantoin [extracellular space] + H+ [extracellular space] ⇌ Allantoin [cytosol] + H+ [cytosol]. allantoin transport in via proton symport, encoded by SDO64954.1 or SDO64912.1.
- Riboflavin [extracellular space] + H+ [extracellular space] ⇌ H+ [cytosol] + Riboflavin [cytosol]. riboflavin transport in via proton symport, encoded by SDO41699.1.
- L-Arabinose [extracellular space] + H2O [cytosol] + ATP [cytosol] → ADP [cytosol] + Phosphate [cytosol] + H+ [cytosol] + L-Arabinose [cytosol]. L-arabinose transport via ABC system, encoded by SDO38690.1 or SDO38666.1 or SDO38713.1.
- Amylotriose [extracellular space] + H2O [cytosol] + ATP [cytosol] → Amylotriose [cytosol] + ADP [cytosol] + Phosphate [cytosol] + H+ [cytosol]. ATP phosphohydrolase (disaccharide-importing) (EC 3.6.3.18), encoded by SDO31616.1.
- Cytosine [extracellular space] + H+ [extracellular space] ⇌ H+ [cytosol] + Cytosine [cytosol]. cytosine transport in via proton symport, encoded by SDO64954.1 or SDO64912.1.
- H2O [cytosol] + ATP [cytosol] + K+ [extracellular space] → ADP [cytosol] + Phosphate [cytosol] + H+ [cytosol] + K+ [cytosol]. K(+)-importing ATPase (EC 3.6.3.10, 3.6.3.12, 7.2.2.d), encoded by SDO50503.1 or SDO50482.1 or SDO50460.1.
- Thiamin [extracellular space] + H+ [extracellular space] ⇌ Thiamin [cytosol] + H+ [cytosol]. Thiamine transporter, encoded by SDO64954.1 or SDO64912.1.
- H2O [cytosol] + ATP [cytosol] + Maltose [extracellular space] → ADP [cytosol] + Phosphate [cytosol] + H+ [cytosol] + Maltose [cytosol]. Maltose-ABC transport (EC 3.6.3.18, 3.6.3.19, 3.A.1.1.-), encoded by SDO31616.1 or SDO61572.1 or SDO32308.1 or SDO33147.1 or SDO32320.1 or SDO44600.1 or SDO33172.1 or SDO37534.1 or SDO61553.1 or SDO66201.1.
- Phosphate [cytosol] + H+ [cytosol] → Phosphate [extracellular space] + H+ [extracellular space]. Inorganic phosphate transporter (EC 2.A.20.-.-), encoded by SDO53815.1.
- L-Tryptophan [extracellular space] + H+ [extracellular space] ⇌ L-Tryptophan [cytosol] + H+ [cytosol]. L-tryptophan transport in via proton symport (EC 2.A.3.1.-), encoded by SDO32396.1.
- Gly-Tyr [extracellular space] + H2O [cytosol] + ATP [cytosol] → ADP [cytosol] + Phosphate [cytosol] + H+ [cytosol] + Gly-Tyr [cytosol]. Gly-Try ABC transporters (EC 3.A.1.5.-), encoded by SDO61002.1.
- H+ [cytosol] + Na+ [extracellular space] ⇌ H+ [extracellular space] + Na+ [cytosol]. Proton sodium antiport, encoded by SDO54728.1.
- Mn2+ [extracellular space] + H+ [extracellular space] → Mn2+ [cytosol] + H+ [cytosol]. manganese transport in via proton symport (EC 2.A.55.-.-), encoded by SDO63683.1.
- Co2+ [cytosol] ⇌ Co2+ [extracellular space]. cobalt (Co+2) transport via diffusion (extracellular to periplasm), encoded by SDO46973.1.
- L-Methionine S-oxide [extracellular space] + H2O [cytosol] + ATP [cytosol] → ADP [cytosol] + Phosphate [cytosol] + H+ [cytosol] + L-Methionine S-oxide [cytosol]. L-methionine S-oxide transport via ABC system, encoded by SDO55027.1 and SDO55065.1.
- Hg2+ [cytosol] + H2O [cytosol] + ATP [cytosol] → Hg2+ [extracellular space] + ADP [cytosol] + Phosphate [cytosol] + H+ [cytosol]. Mercury (Hg+2) ABC transporter (periplasm), encoded by SDO31633.1 or SDO67303.1.
- Ala-Leu [extracellular space] + H2O [cytosol] + ATP [cytosol] → ADP [cytosol] + Phosphate [cytosol] + H+ [cytosol] + Ala-Leu [cytosol]. oligopeptide-transporting ATPase (EC 3.6.3.23, 3.A.1.5.-), encoded by SDO61002.1.
- gly-asp-L [extracellular space] + H2O [cytosol] + ATP [cytosol] → ADP [cytosol] + Phosphate [cytosol] + H+ [cytosol] + gly-asp-L [cytosol]. oligopeptide-transporting ATPase (EC 3.6.3.23), encoded by SDO61002.1.
- gly-pro-L [extracellular space] + H2O [cytosol] + ATP [cytosol] → ADP [cytosol] + Phosphate [cytosol] + H+ [cytosol] + gly-pro-L [cytosol]. Dipeptide transport via ABC system (gly-pro-L) (EC 3.A.1.5.-), encoded by SDO61002.1.
- Maltohexaose [extracellular space] + H2O [cytosol] + ATP [cytosol] → ADP [cytosol] + Phosphate [cytosol] + H+ [cytosol] + Maltohexaose [cytosol]. maltohexaose transport via ABC system (periplasm), encoded by SDO31616.1.
- Gly-Leu [extracellular space] + H2O [cytosol] + ATP [cytosol] → ADP [cytosol] + Phosphate [cytosol] + H+ [cytosol] + Gly-Leu [cytosol]. Gly-Leu ABC transporters (EC 3.A.1.5.-), encoded by SDO61002.1.
- L-Tyrosine [extracellular space] + H+ [extracellular space] ⇌ H+ [cytosol] + L-Tyrosine [cytosol]. TYRt6 (EC 2.A.3.1.-), encoded by SDO32396.1.
- L-Isoleucine [extracellular space] + H2O [cytosol] + ATP [cytosol] → ADP [cytosol] + Phosphate [cytosol] + H+ [cytosol] + L-Isoleucine [cytosol]. nonpolar-amino-acid-transporting ATPase (EC 3.6.3.22), encoded by SDO42449.1 or SDO29190.1 or SDO29165.1 or SDO29212.1 or SDO42449.1 or SDO29127.1 or SDO29147.1.
- BIOT [extracellular space] + H2O [cytosol] + ATP [cytosol] → ADP [cytosol] + Phosphate [cytosol] + H+ [cytosol] + BIOT [cytosol]. Biotin ABC transporter, encoded by SDO28972.1 or SDO28950.1 or SDO28929.1 or SDO35365.1.
- gly-glu-L [extracellular space] + H2O [cytosol] + ATP [cytosol] → ADP [cytosol] + Phosphate [cytosol] + H+ [cytosol] + gly-glu-L [cytosol]. Dipeptide transport via ABC system (gly-glu), encoded by SDO61002.1.
- Ala-Gln [extracellular space] + H2O [cytosol] + ATP [cytosol] → ADP [cytosol] + Phosphate [cytosol] + H+ [cytosol] + Ala-Gln [cytosol]. oligopeptide-transporting ATPase (EC 3.6.3.23, 3.A.1.5.-), encoded by SDO61002.1.
- Uracil [extracellular space] + H+ [extracellular space] ⇌ H+ [cytosol] + Uracil [cytosol]. Uracil permease (EC 2.A.40.-.-), encoded by SDO64954.1 or SDO64912.1 or SDO53941.1.
- met-L-ala-L [extracellular space] + H2O [cytosol] + ATP [cytosol] → ADP [cytosol] + Phosphate [cytosol] + H+ [cytosol] + met-L-ala-L [cytosol]. Dipeptide transport via ABC system (met-ala) (EC 3.A.1.5.-), encoded by SDO61002.1.
- L-Valine [extracellular space] + H2O [cytosol] + ATP [cytosol] → ADP [cytosol] + Phosphate [cytosol] + H+ [cytosol] + L-Valine [cytosol]. nonpolar-amino-acid-transporting ATPase (EC 3.6.3.22), encoded by SDO42449.1 or SDO29190.1 or SDO29165.1 or SDO29212.1 or SDO42449.1 or SDO29127.1 or SDO29147.1.
- gly-asn-L [extracellular space] + H2O [cytosol] + ATP [cytosol] → gly-asn-L [cytosol] + ADP [cytosol] + Phosphate [cytosol] + H+ [cytosol]. Dipeptide transport via ABC system (gly-asn) (EC 3.A.1.5.-), encoded by SDO61002.1.
- Thymine [extracellular space] + H+ [extracellular space] ⇌ H+ [cytosol] + Thymine [cytosol]. thymine transport in/out via proton symport, encoded by SDO53941.1.
- Ala-His [extracellular space] + H2O [cytosol] + ATP [cytosol] → ADP [cytosol] + Phosphate [cytosol] + H+ [cytosol] + Ala-His [cytosol]. oligopeptide-transporting ATPase (EC 3.6.3.23, 3.A.1.5.-), encoded by SDO61002.1.
- H2O [cytosol] + ATP [cytosol] + Thiamin [extracellular space] → ADP [cytosol] + Phosphate [cytosol] + H+ [cytosol] + Thiamin [cytosol]. thiamine transport via ABC system (EC 7.6.2.p), encoded by SDO59027.1 or SDO59006.1.
- L-Phenylalanine [extracellular space] + H+ [extracellular space] ⇌ L-Phenylalanine [cytosol] + H+ [cytosol]. PHEt6 (EC 2.A.3.1.-), encoded by SDO32396.1.
- Ala-Ala [extracellular space] + H2O [cytosol] + ATP [cytosol] → ADP [cytosol] + Phosphate [cytosol] + H+ [cytosol] + Ala-Ala [cytosol]. D-alanyl-D-alanine (DalaDala) transport via ABC system (periplasm) (EC 3.6.3.23), encoded by SDO61002.1 or SDO45874.1 or SDO44976.1 or SDO45805.1 or SDO45850.1 or SDO61378.1 or SDO61398.1 or SDO45831.1.
- fe3 [extracellular space] + H2O [cytosol] + ATP [cytosol] → fe3 [cytosol] + ADP [cytosol] + Phosphate [cytosol] + H+ [cytosol]. ATP phosphohydrolase (ferric-ion-transporting) (EC 3.6.3.30, 7.2.2.e), no gene assigned.
- O2 [extracellular space] ⇌ O2 [cytosol]. O2 transport via diffusion, no gene assigned.
- CO2 [extracellular space] ⇌ CO2 [cytosol]. CO2 transporter via diffusion, no gene assigned.
- Ca2+ [extracellular space] + H+ [cytosol] → Ca2+ [cytosol] + H+ [extracellular space]. calcium transport in/out via proton antiporter (EC 2.A.19.-.-), no gene assigned.
- 7-8-Diaminononanoate [cytosol] + H+ [cytosol] → H+ [extracellular space] + 7-8-Diaminononanoate [extracellular space]. Transport of 7,8-diaminononanoate, extracellular, no gene assigned.
- 2 H+ [extracellular space] + Dephospho-CoA [extracellular space] → 2 H+ [cytosol] + Dephospho-CoA [cytosol]. Dephospho-CoA transporter, no gene assigned.
- H2O [cytosol] + ATP [cytosol] + Heme [extracellular space] → ADP [cytosol] + Phosphate [cytosol] + Heme [cytosol] + H+ [cytosol]. Heme transport via ABC system, no gene assigned.
- H+ [extracellular space] + 8-Amino-7-oxononanoate [extracellular space] → H+ [cytosol] + 8-Amino-7-oxononanoate [cytosol]. Transport of 8-amino-7-oxononanoate, extracellular, no gene assigned.
- H+ [extracellular space] + Folate [extracellular space] → H+ [cytosol] + Folate [cytosol]. folate transport via proton simport, no gene assigned.
- 1,2-Diacyl-sn-glycerol dioctadecanoyl [extracellular space] → 1,2-Diacyl-sn-glycerol dioctadecanoyl [cytosol]. 1,2 diacylglycerol transport via flipping (periplasm to cytoplasm, n-C18:0), no gene assigned.
- H2O [cytosol] + ATP [cytosol] + Sucrose [extracellular space] → ADP [cytosol] + Phosphate [cytosol] + H+ [cytosol] + Sucrose [cytosol]. ATP phosphohydrolase (disaccharide-importing) (EC 3.6.3.18), no gene assigned.
- H2O [cytosol] + ATP [cytosol] + GSH [extracellular space] → ADP [cytosol] + Phosphate [cytosol] + GSH [cytosol] + H+ [cytosol]. Reduced glutathione via ABC system (periplasm) (EC 7.4.2.i), no gene assigned.
- H+ [cytosol] + fe3 [extracellular space] → H+ [extracellular space] + fe3 [cytosol]. TRANS-RXNBWI-115525, no gene assigned.
- H+ [extracellular space] + Fe2+ [extracellular space] → H+ [cytosol] + Fe2+ [cytosol]. Transport of Fe2+, no gene assigned.
- Cu2+ [extracellular space] + H2O [cytosol] + ATP [cytosol] → Cu2+ [cytosol] + ADP [cytosol] + Phosphate [cytosol] + H+ [cytosol]. Copper transport via ABC system, encoded by SDO31633.1 or SDO67303.1.
- H2O [cytosol] + ATP [cytosol] + Cu2+ [cytosol] → ADP [cytosol] + Phosphate [cytosol] + Cu2+ [extracellular space] + H+ [cytosol]. Copper-transporting ATPase (EC 3.6.3.-, 3.6.3.4, 3.A.3.-.-), encoded by SDO31633.1 or SDO67303.1.
- Zn2+ [extracellular space] + H2O [cytosol] + ATP [cytosol] → Zn2+ [cytosol] + ADP [cytosol] + Phosphate [cytosol] + H+ [cytosol]. zinc transport via ABC system (EC 3.A.1.15.-, 7.2.2.s), encoded by SDO55843.1 or SDO60336.1 or SDO55890.1 or SDO55871.1.
- Zn2+ [cytosol] + H+ [extracellular space] + K+ [extracellular space] ⇌ Zn2+ [extracellular space] + H+ [cytosol] + K+ [cytosol]. ZN2t4, encoded by SDO44067.1.
- Cl- [cytosol] ⇌ Cl- [extracellular space]. chloride (Cl-1) transport via diffusion (extracellular to periplasm), encoded by SDO54840.1 or SDO54840.1.
- H+ [cytosol] + 2 Cl- [extracellular space] ⇌ H+ [extracellular space] + 2 Cl- [cytosol]. Chloride/proton antiport, encoded by SDO29288.1.
- Mg [cytosol] ⇌ Mg [extracellular space]. magnesium transport in/out via permease (no H+) (EC 1.A.35.-.-), encoded by SDO46973.1.
- H2O [cytosol] + ATP [cytosol] + Mg [extracellular space] → ADP [cytosol] + Phosphate [cytosol] + H+ [cytosol] + Mg [cytosol]. Mg2+-importing ATPase (EC 3.6.3.2, 7.2.2.m), no gene assigned.
- 2 H+ [cytosol] + Mg [extracellular space] → 2 H+ [extracellular space] + Mg [cytosol]. magnesium (Mg+2) transport in/out via proton antiport (periplasm), no gene assigned.
- cytochrome-aa-red [cytosol] + 0.5 O2 [cytosol] + 4 H+ [cytosol] → cytochrome-aa-ox [cytosol] + H2O [cytosol] + 2 H+ [extracellular space]. cytochrome-aa oxidase (2 protons translocated), no gene assigned.
- Menaquinol 8 [cytosol] + cytochrome-aa-ox [cytosol] → 2 H+ [extracellular space] + Menaquinone 8 [cytosol] + cytochrome-aa-red [cytosol]. cytochrome-aa reductase (menaquinol: 2 protons), no gene assigned.

Subsystem: Transport